Organism: Saccharomyces cerevisiae
Category: Metabolite Pathway / Metabolic

Description:
The biosynthesis of cardiolipin (CL) begins in the endoplasmic reticulum. Glycerone phosphate interacts with an NADPH resulting in the release of NADP and glycerol 3-phosphate. Glycerol 3-phosphate reacts with glycerol-3-phosphate O-acyltransferase resulting in the release of 1-acyl-sn-glycerol 3-phosphate (lysophosphatidic acid or LysoPA). The resulting compound reacts with an acyl-CoA via lysophosphatidate acyltransferase, resulting in the release of a phosphatidic acid (PA or 1,2-diacyl-sn-glycerol 3-phosphate). Phosphatidic acid is transported to the mitochondrial outer membrane. Once in, it gets transported into the mitochondrial inner membrane. The phosphatidic acid reacts with cytidine triphosphate through a phosphatidate cytidyltransferase resulting in the release of a CDP-diacylglycerol (CDP-DG). The resulting compound reacts with a glycerol 3-phosphate through a CDP-diacylglycerol-glycerol-3-phosphate 3-phosphatidyltransferase resulting in the release of cytidine monophosphate and phosphatidylglycerophosphate (PGP). PGP reacts with phosphatidylglycerophosphatase GEP4 resulting in the release of phosphatidylglycerol (PG). PG reacts with a CDP-DG through a cardiolipin synthase resulting in the release of CL and cytidine monophosphate. Cardiolipin remodelling begins with the removal of an acyl chain to form 1-monolysocardiolipin (1-MLCL) via the lipase Cld1p. This is followed by the enzyme Taz1p transferring an acyl chain from a phospholipid (e.g. phosphatidylcholine) to reform cardiolipin.

Steps:
1. Hydrogen Ion + Glycerone phosphate + NADPH => NADP + Glycerol 3-phosphate
2. (2E)-Hexadecenoyl-CoA + Glycerol 3-phosphate => Coenzyme A + 1-palmitoylglycerol 3-phosphate; enzyme: Glycerol-3-phosphate O-acyltransferase (GPT2, SCT1)
3. Palmityl-CoA + 1-palmitoylglycerol 3-phosphate => Coenzyme A + PA(10:0/14:1(9Z)); enzyme: oleoyl-CoA: lysophosphatidate acyltransferase (LOA1, ALE1, TGL4, SLC1, TGL5)
4. Transport: PA(10:0/14:1(9Z)) [Endoplasmic Reticulum] => PA(10:0/14:1(9Z)) [Mitochondrial Outer Membrane]; transporter: ERMES COMPLEX (MMM1, MDM12, MDM10, MDM34)
5. Transport: PA(10:0/14:1(9Z)) [Mitochondrial Outer Membrane] => PA(10:0/14:1(9Z)) [Inner Membrane]; transporter: Ups1/Mdm35p heterodimer (UPS1, MDM35)
6. Cytidine triphosphate + PA(10:0/14:1(9Z)) + Hydrogen Ion => CDP-DG(10:0/14:1(9Z)) + Pyrophosphate; enzyme: Phosphatidate cytidylyltransferase (CDS1, TAM41); EC 2.7.7.41
7. CDP-DG(10:0/14:1(9Z)) + Glycerol 3-phosphate => Cytidine monophosphate + PGP(16:0/16:0) + Hydrogen Ion; enzyme: CDP-diacylglycerol--glycerol-3-phosphate 3-phosphatidyltransferase (PGS1); EC 2.7.8.5
8. Water + PGP(16:0/16:0) => PG(16:0/16:0) + Phosphate; enzyme: Phosphatidylglycerophosphatase GEP4, mitochondrial (GEP4); EC 3.1.3.27
9. PG(16:0/16:0) + CDP-DG(16:1(11Z)/20:0) => Cytidine monophosphate + Hydrogen Ion + CL(10:0/14:1(9Z)/16:1(11Z)/20:0); enzyme: Cardiolipin synthase (CMP-forming) (CRD1); EC 2.7.8.41
10. CL(10:0/14:1(9Z)/16:1(11Z)/20:0) => CL(10:0/14:1(9Z)/16:1(11Z)/20:0) (the change is not specified)
11. CL(10:0/14:1(9Z)/16:1(11Z)/20:0) => 1-MLCL(0:0/16:0/16:0/16:0); enzyme: lipase Cldp1 (CENPK1137D_3078)
12. 1-MLCL(0:0/16:0/16:0/16:0) => 2-MLCL(16:0/16:0/16:0/0:0)
13. 2-MLCL(16:0/16:0/16:0/0:0) => 2-MLCL(16:0/16:0/16:0/0:0) (the change is not specified)
14. 2-MLCL(16:0/16:0/16:0/0:0) => CL(10:0/14:1(9Z)/16:1(11Z)/20:0); enzyme: transacylase Taz1p (CENPK1137D_1833)

Proteins:
Glycerol-3-phosphate O-acyltransferase 2 (GPT2, P36148); Glycerol-3-phosphate O-acyltransferase 1 (SCT1, P32784); acyl-CoA:lyso-phospholipid acyltransferase (ALE1, Q08548); Probable 1-acyl-sn-glycerol-3-phosphate acyltransferase (SLC1, P33333); Lipase 4 (TGL4, P36165); Lysophosphatidic acid:oleoyl-CoA acyltransferase 1 (LOA1, Q06508); Lipase 5 (TGL5, Q12043); CDP-diacylglycerol--glycerol-3-phosphate 3-phosphatidyltransferase (PGS1, P25578); Phosphatidate cytidylyltransferase, mitochondrial (TAM41, P53230); Phosphatidylglycerophosphatase GEP4, mitochondrial (GEP4, P38812); Protein UPS1, mitochondrial (UPS1, Q05776); Mitochondrial distribution and morphology protein 34 (MDM34, P53083); Phosphatidate cytidylyltransferase (CDS1, P38221); Mitochondrial distribution and morphology protein 35 (MDM35, O60200); Maintenance of mitochondrial morphology protein 1 (MMM1, P41800); Mitochondrial distribution and morphology protein 10 (MDM10, P18409); Mitochondrial distribution and morphology protein 12 (MDM12, Q92328); Cardiolipin synthase (CMP-forming) (CRD1, Q07560); lipase Cldp1 (CENPK1137D_3078, N1P9W4); transacylase Taz1p (CENPK1137D_1833, N1NWI7)

Metabolites:
(2E)-Hexadecenoyl-CoA; 1-MLCL(0:0/16:0/16:0/16:0); 1-palmitoylglycerol 3-phosphate; 2-MLCL(16:0/16:0/16:0/0:0); CDP-DG(10:0/14:1(9Z)); CDP-DG(16:1(11Z)/20:0); CL(10:0/14:1(9Z)/16:1(11Z)/20:0); Coenzyme A; Cytidine monophosphate; Cytidine triphosphate; Glycerol 3-phosphate; Glycerone phosphate; Hydrogen Ion; NADP; NADPH; PA(10:0/14:1(9Z)); PG(16:0/16:0); PGP(16:0/16:0); Palmityl-CoA; Phosphate; Pyrophosphate; Water

References:
PMID 8196651, PMID 7961476, PMID 15210723, PMID 7476212, PMID 8789261, PMID 9169874, PMID 11544256, PMID 8196765, PMID 24374639, PMID 7608137, PMID 1332308, PMID 8972579, PMID 8203164

Pathway: Cardiolipin Biosynthesis CL(10:0/14:1(9Z)/16:1(11Z)/20:0) (SMP0003783, PW004581)